EMBL GEMs Clostridium asparagiforme DSM 15981: Folate Metabolism
Organism: Clostridium asparagiforme DSM 15981
11 reactions and 7 genes.
The model file names no subsystems; reactions are grouped by the subsystem or pathway that their identifiers have in BiGG, VMH, KEGG or MetaCyc, so a group may be only a fragment of its pathway.

1. Formate-tetrahydrofolate ligase (FTHFLi), EC 6.3.4.3
   ATP + Formate + 5,6,7,8-Tetrahydrofolate -> 10-Formyltetrahydrofolate + ADP + Phosphate  (cytosol)
   Genes: NQ535_RS16740 [WP_007717859_1]

2. Methenyltetrahydrofolate cyclohydrolase (MTHFC), EC 3.5.4.9
   H2O + 5,10-Methenyltetrahydrofolate <-> 10-Formyltetrahydrofolate + H+  (cytosol)
   Genes: NQ535_RS07220 [WP_007715701_1] or NQ535_RS16740 [WP_007717859_1] or WP_007720016.1

3. Glycolaldehyde dehydrogenase (GCALDD), EC 1.2.1.21
   Glycolaldehyde + H2O + Nicotinamide adenine dinucleotide -> Glycolate + 2 H+ + Nicotinamide adenine dinucleotide - reduced  (cytosol)

4. Methylenetetrahydrofolate dehydrogenase (NADP) (MTHFD), EC 1.5.1.5
   5,10-Methylenetetrahydrofolate + Nicotinamide adenine dinucleotide phosphate <-> 5,10-Methenyltetrahydrofolate + Nicotinamide adenine dinucleotide phosphate - reduced  (cytosol)
   Genes: NQ535_RS07220 [WP_007715701_1]

5. Tetrahydrofolate aminomethyltransferase (THFAT), EC 2.1.2.10
   H2O + 5,10-Methenyltetrahydrofolate -> 5-Formyltetrahydrofolate + H+  (cytosol)
   Genes: glyA [WP_007716788_1]

6. Aminomethyltransferase (FOMETRi), EC 2.1.2.10
   5-Formyltetrahydrofolate + H+ -> H2O + 5,10-Methenyltetrahydrofolate  (cytosol)
   Genes: WP_007711714.1

7. 5,10-methylenetetrahydrofolate reductase (NADH) (MTHFR2), EC 1.5.1.20
   2 H+ + 5,10-Methylenetetrahydrofolate + Nicotinamide adenine dinucleotide - reduced -> 5-Methyltetrahydrofolate + Nicotinamide adenine dinucleotide  (cytosol)
   Genes: metF [WP_007714696_1]

8. 5,10-methylenetetrahydrofolate reductase (NADH) (MTHFR2_1), EC 1.5.1.20
   H+ + 5,10-Methylenetetrahydrofolate + Nicotinamide adenine dinucleotide - reduced -> 5-Methyltetrahydrofolate + Nicotinamide adenine dinucleotide  (cytosol)
   Genes: metF [WP_007714696_1]

9. 5 10 methylenetetrahydrofolatereductase  NADPH (MTHFR3), EC 1.5.1.20
   2 H+ + 5,10-Methylenetetrahydrofolate + Nicotinamide adenine dinucleotide phosphate - reduced -> 5-Methyltetrahydrofolate + Nicotinamide adenine dinucleotide phosphate  (cytosol)
   Genes: metF [WP_007714696_1]

10. Dihydrofolate reductase (DHFOR2)
   7,8-Dihydrofolate + Nicotinamide adenine dinucleotide phosphate <-> Nicotinamide adenine dinucleotide phosphate - reduced + Folate  (cytosol)
   Genes: NQ535_RS21515 [WP_007709171_1]

11. Folate reductase (FOLR2), EC 1.5.1.3
   Nicotinamide adenine dinucleotide phosphate - reduced + Folate -> 7,8-Dihydrofolate + Nicotinamide adenine dinucleotide phosphate  (cytosol)
   Genes: NQ535_RS21515 [WP_007709171_1]

Genes: NQ535_RS21515, WP_007711714.1, NQ535_RS16740, NQ535_RS07220, WP_007720016.1, metF, glyA